One subsystem of Path2Models BMID000000141164, a genome-scale metabolic model of Francisella tularensis subsp. tularensis (strain FSC 198): 6 reactions and 9 genes.
The model assigns no subsystems; reactions are grouped by the KEGG pathway of their KEGG reaction, so a group may be only a fragment of its pathway. Arrows are two-way because the pipeline did not curate directions.

1. Acetyl-CoA:carbon-dioxide ligase (ADP-forming), EC 6.4.1.2
   H(+) + malonyl-CoA(5-) + ADP + phosphate <=> acetyl-CoA(4-) + ATP + bicarbonate  (intracellular)
   Genes: FTF0372c or FTF0472 or FTF0473 or FTF1498c
   KEGG R00742

2. ATP:propanoate phosphotransferase, EC 2.7.2.1, 2.7.2.15
   ATP + propionate <=> propanoyl phosphate + ADP  (intracellular)
   Genes: FTF1753
   KEGG R01353

3. propanoyl-CoA:phosphate propanoyltransferase, EC 2.3.1.8, 2.3.1.n10
   CoA + propanoyl phosphate <=> propionyl-CoA(4-) + phosphate  (intracellular)
   Genes: FTF1754
   KEGG R00921

4. Propanoyl-CoA:(acceptor) 2,3-oxidoreductase, EC 1.3.8.7, 1.3.99.3
   Electron-transferring flavoprotein + propionyl-CoA(4-) <=> a reduced electron-transfer flavoprotein + acryloyl-CoA(4-)  (intracellular)
   Genes: FTF1529
   KEGG R04432

5. Succinate:CoA ligase (ADP-forming), EC 6.2.1.4, 6.2.1.5
   ADP + phosphate + succinyl-CoA(5-) <=> CoA + succinate(2-) + ATP  (intracellular)
   Genes: FTF0503c or FTF0504c
   KEGG R00405

6. Succinate:CoA ligase (GDP-forming), EC 6.2.1.4
   H(+) + CoA + succinate(2-) + GTP <=> GDP(2-) + phosphate + succinyl-CoA(5-)  (intracellular)
   Genes: FTF0503c or FTF0504c
   KEGG R00432

Genes: FTF0503c, FTF0504c, FTF0372c, FTF0472, FTF0473, FTF1498c, FTF1754, FTF1753, FTF1529

Subsystem: Propanoate metabolism